Cardiolipin Biosynthesis CL(i-12:0/i-18:0/i-17:0/a-15:0)[rac] (PW551093)

Organism: Mus musculus
Category: Metabolic
Propagated by homology from PW481082

Reactions among these elements
1. Dihydroxyacetone phosphate + NADH => Glycerol 3-phosphate + NAD; enzyme: Glycerol-3-phosphate dehydrogenase [NAD(+)], cytoplasmic (Gpd1)
2. Isododecanoyl-CoA + Glycerol 3-phosphate => Coenzyme A + LysoPA(i-12:0/0:0); enzyme: Glycerol-3-phosphate acyltransferase
3. LysoPA(i-12:0/0:0) + Isooctadecanoyl-CoA => PA(i-12:0/i-18:0) + Coenzyme A; enzyme: 1-Acyl-sn-glycerol-3-phosphate acyltransferase epsilon
4. Cytidine triphosphate + PA(i-12:0/i-18:0) => Pyrophosphate + CDP-DG(i-12:0/i-18:0); enzyme: Phosphatidate cytidylyltransferase 2
5. CDP-DG(i-12:0/i-18:0) + Glycerol 3-phosphate => PGP(i-12:0/i-18:0) + Cytidine monophosphate; enzyme: CDP-diacylglycerol--glycerol-3-phosphate 3-phosphatidyltransferase, mitochondrial

Proteins
Glycerol-3-phosphate dehydrogenase [NAD(+)], cytoplasmic (Gpd1, P13707); Glycerol-3-phosphate dehydrogenase [NAD(+)], cytoplasmic (Gpd1, Q5DTS5); 1-Acyl-sn-glycerol-3-phosphate acyltransferase epsilon (Agpat5, Q9D1E8); 1-acyl-sn-glycerol-3-phosphate acyltransferase epsilon (Agpat5, Q8CGN6); Phosphatidate cytidylyltransferase 2 (Cds2, Q99L43); Phosphatidate cytidylyltransferase 2 (Cds2, Q6NSU1); CDP-diacylglycerol--glycerol-3-phosphate 3-phosphatidyltransferase, mitochondrial (Pgs1, Q8BHF7); CDP-diacylglycerol--glycerol-3-phosphate 3-phosphatidyltransferase, mitochondrial (Pgs1, Q8R4R7); Phosphatidylglycerophosphatase and protein-tyrosine phosphatase 1 (Ptpmt1, Q66GT5); Phosphatidylglycerophosphatase and protein-tyrosine phosphatase 1 (Ptpmt1, Q9D622); Glycerol-3-phosphate acyltransferase; Cardiolipin synthase

Genes in the diagram
Gpam, Crls1

Metabolites
CDP-DG(i-12:0/i-18:0); CDP-DG(i-17:0/a-15:0); Coenzyme A; Cytidine monophosphate; Cytidine triphosphate; Dihydroxyacetone phosphate; Glycerol 3-phosphate; Hydrogen Ion; Isododecanoyl-CoA; Isooctadecanoyl-CoA; LysoPA(i-12:0/0:0); NAD; NADH; PA(i-12:0/i-18:0); PG(16:0/16:0); PGP(i-12:0/i-18:0); Phosphate; Pyrophosphate; Water

Description
Cardiolipin (CL) is an important component of the inner mitochondrial membrane where it constitutes about 20% of the total lipid composition. It is essential for the optimal function of numerous enzymes that are involved in mitochondrial energy metabolism (Wikipedia). Cardiolipin biosynthesis occurs mainly in the mitochondria, but there also exists an alternative synthesis route for CDP-diacylglycerol that takes place in the endoplasmic reticulum. This second route may supplement this pathway. All membrane-localized enzymes are coloured dark green in the image. First, dihydroxyacetone phosphate (or glycerone phosphate) from glycolysis is used by the cytosolic enzyme glycerol-3-phosphate dehydrogenase [NAD(+)] to synthesize sn-glycerol 3-phosphate. Second, the mitochondrial outer membrane enzyme glycerol-3-phosphate acyltransferase esterifies an acyl-group to the sn-1 position of sn-glycerol 3-phosphate to form 1-acyl-sn-glycerol 3-phosphate (lysophosphatidic acid or LPA). Third, the enzyme 1-acyl-sn-glycerol-3-phosphate acyltransferase converts LPA into phosphatidic acid (PA or 1,2-diacyl-sn-glycerol 3-phosphate) by esterifying an acyl-group to the sn-2 position of the glycerol backbone. PA is then transferred to the inner mitochondrial membrane to continue cardiolipin synthesis. Fourth, magnesium-dependent phosphatidate cytidylyltransferase catalyzes the conversion of PA into CDP-diacylglycerol. Fifth, CDP-diacylglycerol--glycerol-3-phosphate 3-phosphatidyltransferase synthesizes phosphatidylglycerophosphate (PGP). Sixth, phosphatidylglycerophosphatase and protein-tyrosine phosphatase dephosphorylates PGP to form phosphatidylglycerol (PG). Last, cardiolipin synthase catalyzes the synthesis of cardiolipin by transferring a phosphatidyl group from a second CDP-diacylglycerol to PG. It requires a divalent metal cation cofactor.